Miscellaneous in Homo sapiens
Subsystem of blankName (saracardoso/Metabolic_Models), a genome-scale metabolic model of Homo sapiens. It holds 53 reactions and 68 genes.

reaction | equation | compartment | EC | gene rule | PMID
MAR05407 | CO2 + H2O => carbonate | extracellular | 4.2.1.1 | CA12 or CA2 or CA9 or CA14 or CA6 or CA1 or NAE1 or CA3 or CA4 or CA7 or CA5B or CA5A or CA8 or CA13 | 10938543, 11493685, 12713833, 12747791, 14640555, 17259996, 17504134, 17826101, 7011879, 7672338 Closed in the default model.
MAR05409 | carbonate => H+ + HCO3- | extracellular | - | - | - Closed in the default model.
MAR03955 | CO2 + H2O => H+ + HCO3- | cytosol | 4.2.1.1 | CA12 or CA2 or CA9 or CA14 or CA6 or CA1 or NAE1 or CA3 or CA4 or CA7 or CA5B or CA5A or CA8 or CA13 | - Closed in the default model.
MAR08749 | H+ + HCO3- => carbonate | cytosol | - | - | - Closed in the default model.
MAR03984 | 2 H2O2 => 2 H2O + O2 | peroxisome | 1.11.1.6 | CAT or ABTB2 | 12054464, 1657986
MAR04201 | H2O2 + methanol => formaldehyde + 2 H2O | cytosol | 1.11.1.6, 1.11.1.7 | PRDX6 or EPX or CAT or PXDN or PXDNL or LPO | 12054464 Closed in the default model.
MAR04202 | methanol + NAD+ => formaldehyde + H+ + NADH | cytosol | 1.1.1.244 | ADHFE1 or ADH6 or PTGR3 or ADH1A or ADH7 or ADH1B or ADH5 or ADH4 or ADH1C | - Closed in the default model.
MAR05127 | NH4+ <=> H+ + NH3 | cytosol | - | - | -
MAR05128 | NH4+ => H+ + NH3 | extracellular | - | - | - Closed in the default model.
MAR05363 | H2O + triphosphate => H+ + Pi + PPi | cytosol | 3.6.1.25 | - | 11278456
MAR05406 | CO2 + H2O => carbonate | cytosol | 4.2.1.1 | CA12 or CA2 or CA9 or CA14 or CA6 or CA1 or NAE1 or CA3 or CA4 or CA7 or CA5B or CA5A or CA8 or CA13 | 10938543, 11493685, 12713833, 12747791, 14640555, 17259996, 17504134, 17826101, 7011879, 7672338 Closed in the default model.
MAR07794 | H2O + PPi => H+ + 2 Pi | nucleus | - | LHPP or PPA2 or PRUNE1 or PPA1 | -
MAR08617 | H2O + triphosphate => H+ + Pi + PPi | mitochondria | - | - | -
MAR08750 | H+ + HCO3- => carbonate | mitochondria | - | - | - Closed in the default model.
MAR08751 | CO2 + H2O => carbonate | mitochondria | 4.2.1.1 | CA5B or CA5A | - Closed in the default model.
MAR08752 | H2O2 + methanol => formaldehyde + 2 H2O | lysosome | 1.11.1.7, 1.11.1.8, 1.11.2.2 | MPO or TPO or PRDX6 or EPX or LPO | - Closed in the default model.
MAR01801: Thioredoxin (Ubiquinone 10) Reductase (NADPH) | H+ + NADPH + ubiquinone => NADP+ + ubiquinol | cytosol | 1.8.1.9 | TXNRD1 | 12435734, 8577704, 8999974
MAR01808: Thioredoxin (Ubiquinone 10) Reductase (NADH) | H+ + NADH + ubiquinone => NAD+ + ubiquinol | cytosol | 1.8.1.9 | TXNRD1 | 12435734, 8577704, 8999974
MAR02126: Steroyl Coenzyme A, Hydrogen-Donor:Oxygen Oxidoreductase Polyunsaturated Fatty Acid Biosynthesis | 2 ferrocytochrome B5 + 2 H+ + O2 + palmitoyl-CoA => 2 ferricytochrome B5 + 2 H2O + palmitoleoyl-CoA | cytosol | 1.14.19.1 | SCD or SCD5 | 15907797, 17530838, 18286258 Closed in the default model.
MAR02128: Steroyl Coenzyme A, Hydrogen-Donor:Oxygen Oxidoreductase Polyunsaturated Fatty Acid Biosynthesis | 2 ferrocytochrome B5 + 2 H+ + O2 + stearoyl-CoA => 2 ferricytochrome B5 + 2 H2O + oleoyl-CoA | cytosol | 1.14.19.1 | SCD or SCD5 | 15907797, 17530838, 18286258 Closed in the default model.
MAR02186: 2-Amino-4-Hydroxy-6- (Erythro-1, 2, 3-Trihydroxypropyl) Dihydropteridine Triphosphate Phosphohydrolase (Alkaline Optimum) | 3 H2O + 6-[(1S,2R)-1,2-dihydroxy-3-triphosphooxypropyl]-7,8-dihydropterin => dihydroneopterin + 2 H+ + 3 Pi | extracellular | 3.1.3.1 | ALPL | 1730777 Closed in the default model.
MAR02188: 3, 4-Dihydroxymandelaldehyde:NAD+ Oxidoreductase Tyrosine Metabolism | H2O + NAD+ + 3,4-dihydroxymandelaldehyde => 2 H+ + NADH + 3,4-dihydroxymandelate | mitochondria | 1.2.1.5 | ALDH3B1 or ALDH3A1 or ALDH3B2 or ALDH1A3 | 10424772, 11958479, 3466164 Closed in the default model.
MAR02189: 3, 4-Dihydroxymandelaldehyde:NADP+ Oxidoreductase Tyrosine Metabolism | H2O + NADP+ + 3,4-dihydroxymandelaldehyde => 2 H+ + NADPH + 3,4-dihydroxymandelate | mitochondria | 1.2.1.5 | ALDH3B1 or ALDH3A1 or ALDH3B2 or ALDH1A3 | 11790142, 12604221 Closed in the default model.
MAR02192: 3-Methoxy-4-Hydroxyphenylacetaldehyde:NAD+ Oxidoreductase Tyrosine Metabolism | H2O + NAD+ + 3-methoxy-4-hydroxyphenylacetaldehyde => 2 H+ + NADH + homovanillate | mitochondria | 1.2.1.5 | ALDH3B1 or ALDH3A1 or ALDH3B2 or ALDH1A3 | 17379813, 18621017 Closed in the default model.
MAR02195: 3-Methoxy-4-Hydroxyphenylacetaldehyde:NADP+ Oxidoreductase Tyrosine Metabolism | H2O + NADP+ + 3-methoxy-4-hydroxyphenylacetaldehyde => 2 H+ + NADPH + homovanillate | mitochondria | 1.2.1.5 | ALDH3B1 or ALDH3A1 or ALDH3B2 or ALDH1A3 | 1898068 Closed in the default model.
MAR02196: 3-Methoxy-4-Hydroxyphenylglycolaldehyde:NAD+ Oxidoreductase Tyrosine Metabolism | H2O + NAD+ + 3-methoxy-4-hydroxyphenylglycolaldehyde => 2 H+ + NADH + vanillylmandelate | mitochondria | 1.2.1.5 | ALDH3B1 or ALDH3A1 or ALDH3B2 or ALDH1A3 | 17379813, 18621017 Closed in the default model.
MAR02197: 3-Methoxy-4-Hydroxyphenylglycolaldehyde:NADP+ Oxidoreductase Tyrosine Metabolism | H2O + NADP+ + 3-methoxy-4-hydroxyphenylglycolaldehyde => 2 H+ + NADPH + vanillylmandelate | mitochondria | 1.2.1.5 | ALDH3B1 or ALDH3A1 or ALDH3B2 or ALDH1A3 | 17379813, 18621017 Closed in the default model.
MAR02198: Uroporphyrinogen I Carboxy-Lyase | 4 H+ + uroporphyrinogen I <=> 4 CO2 + coproporphyrinogen I | extracellular | 4.1.1.37 | UROD | 17360334
MAR02306: Sterol O-Acyltransferase | cholesterol + (2E)-hexadecenoyl-CoA => cholesterol-ester-palmn + CoA | endoplasmic reticulum | 2.3.1.26 | SOAT1 or SOAT2 | 2760547, 7822296, 9242919
MAR02308: Glycerol-3-Phosphate 1-O-Acyltransferase | sn-glycerol-3-phosphate + (2E)-hexadecenoyl-CoA => 1-acylglycerol-3P-palmn + CoA | cytosol | 2.3.1.15 | GPAT3 or GPAT4 | 12573444, 17170135, 17389595 Closed in the default model.
MAR02341: D-Galactosyl-N-Acetyl-D-Galactosaminyl- (N-Acetylneuraminyl)-D- Galactosyl-D-Glucosylceramide Galactohydrolase | H2O + GM1 => galactose + GM2 | extracellular | 3.2.1.23 | GLB1 | 12133002, 4475632, 5810070
MAR02366: Acyl-CoA Oxidase | butyryl-CoA + ubiquinone => crotonyl-CoA + ubiquinol | mitochondria | 1.3.3.6 | ACOX3 or ACOX1 | 17603022, 1774065, 3597357, 6240978, 7876265
MAR02375: Long-Chain-Acyl Coenzyme A Dehydrogenase | gamma-linolenoyl-CoA + 4 H+ + 2 malonyl-CoA + 2 NADPH + 2 O2 => 4 CO2 + 2 CoA + dihomo-gamma-linolenoyl-CoA + 2 H2O + 2 NADP+ | endoplasmic reticulum | 2.3.1.86 | - | - Closed in the default model.
MAR02529: Dihydrolipoyl Dehydrogenase | H+ + H2O2 + thiocyanate <=> H2O + hypothiocyanite | extracellular | 1.8.1.4 | LPO | 11013238, 9665099
MAR02639: RE0936E | H2O + beta-casomorphin => isoleucine + beta-casomorphin (1-6) | extracellular | - | ACE2 | 10969042, 11815627 Closed in the default model.
MAR02641: RE0937E | H2O + neocasomorphin => isoleucine + neocasomorphin (1-5) | extracellular | 3.1.6.2 | ACE2 | 10969042, 11815627 Closed in the default model.
MAR02643: RE0938E | H2O + apelin-13 => phenylalanine + apelin-(1-12) | extracellular | - | ACE2 | 10969042, 11384769, 11815627 Closed in the default model.
MAR02647: Peroxidase | 3 H2O2 + 2 Cyanosulfurous Acid Anion => 6 H+ + 2 H2O + 2 sulfite + 2 Cyanate | extracellular | 1.11.1.7 | LPO | 11013238
MAR02958: 2',3'-Cyclic-Nucleotide 3'-Phosphodiesterase | H2O + 2,3-cyclic-UMP <=> H+ + 3-UMP | extracellular | 3.1.4.37 | CNP | 12225906
MAR03042: Chymase | 2 H2O + kinetensin => leucine + phenylalanine + kinetensin 1-7 | extracellular | 3.4.21.39 | CMA1 | 1800960 Closed in the default model.
MAR03043: Carboxypeptidase A | H2O + kinetensin => leucine + kinetensin 1-8 | extracellular | 3.4.17.1 | CPA1 or CPA2 or CPA5 or CPA6 | 1800960 Closed in the default model.
MAR03045: Carboxypeptidase A | H2O + neuromedin N => leucine + neuromedin N(1-4) | extracellular | 3.4.17.1 | CPA1 or CPA2 or CPA5 or CPA6 | 1309362 Closed in the default model.
MAR03127: Peptidyl-Dipeptidase A | H2O + N-acetyl-seryl-aspartyl-lysyl-proline => N-acetyl-seryl-aspartate + lysyl-proline | extracellular | 3.4.15.1 | ACE2 or ACE | 11244003 Closed in the default model.
MAR03140: Peroxidase | chloride + H+ + H2O2 <=> H2O + hypochlorite | extracellular | 1.11.1.7 | LPO | 10753880
MAR03147: Peroxidase | H+ + nitrite + hypochlorite <=> H2O + nitryl-chloride | extracellular | 1.11.1.7 | LPO | 9450756
MAR03162: Beta-Glucuronidase | H2O + gamma-CEHC-glucuronide <=> H+ + glucuronate + gamma-carboxyethyl-hydroxychroman | extracellular | 3.2.1.31 | KL | 10191290
MAR03826: Beta-Glucuronidase | H2O + alpha-CEHC-glucuronide => H+ + glucuronate + 3-carboxy-alpha-chromanol | extracellular | 3.2.1.31 | KL | 10191290, 10690708, 11087858, 11818531 Closed in the default model.
MAR10460: P-Cresol Sulfate Formation from P-Cresol | PAPS + P-Cresol => PAP + P-Cresol Sulfate | cytosol | - | SULT1A1 | 19667173, 22306194
MAR11430: Oxaloacetate Decarboxylase | H+ + OAA => CO2 + pyruvate | cytosol | - | - | - Closed in the default model.
MAR12126: Transport of De-Fuc Form of Pa6, Lysosomal | de-Fuc form of PA6 (wo peptide linkage) [cytosol] => de-Fuc form of PA6 (wo peptide linkage) [lysosome] | several | - | - | - Closed in the default model.
MAR02352: 2-Deoxyuridine 5-Diphosphate:Oxidized-Thioredoxin 2-Oxidoreductase | dADP + H2O + oxidized thioredoxin => ADP + thioredoxin | mitochondria | 1.17.4.1 | (RRM2B and TXN2 and RRM1 and RRM2) or (RRM2B and TXN and RRM1 and RRM2) | 5553404, 5671058
MAR02358: NADPH:Oxidized-Thioredoxin Oxidoreductase | NADP+ + thioredoxin => H+ + NADPH + oxidized thioredoxin | mitochondria | 1.8.1.9 | TXNRD2 or TXNRD1 | 5553404, 5671058
MAR02357: 2-Deoxyuridine 5-Diphosphate:Oxidized-Thioredoxin 2-Oxidoreductase | dGDP + H2O + oxidized thioredoxin => GDP + thioredoxin | mitochondria | 1.17.4.1 | (RRM2B and TXN2 and RRM1 and RRM2) or (RRM2B and TXN and RRM1 and RRM2) | 5553404, 5671058